One subsystem of SRR22360839_bin.5 (ParkinsonLab/Chicken_microbiome), a genome-scale metabolic model of an organism or community that the file does not name: 4 reactions and 2 genes.

1. UDP-N-acetyl-D-glucosamine 2-epimerase, EC 5.1.3.14
   H2O + UDP-N-acetylglucosamine → UDP + N-Acetyl-D-mannosamine  (cytosol)
   Genes: k141_51680_8194_7115
   KEGG R00414; MetaNetX MNXR105025

2. UDP-N-acetyl-D-glucosamine 2-epimerase, EC 5.1.3.14
   UDP-N-acetylglucosamine ⇌ UDP-N-acetyl-D-mannosamine  (cytosol)
   Genes: k141_51680_8194_7115
   MetaNetX MNXR105024

3. N-acetyl-D-mannosamine N-acetylmannosaminohydrolase, EC 5.1.3.14
   H2O + UDP-N-acetyl-D-mannosamine → UDP + N-Acetyl-D-mannosamine  (cytosol)
   Genes: k141_51680_8194_7115
   MetaNetX MNXR107680

4. UDP-N-acetyl-D-glucosamine:undecaprenyl-phosphate N-acetyl-D-glucosamine phosphotransferase, EC 2.7.8.33
   UDP-N-acetylglucosamine + Undecaprenylphosphate ⇌ UMP + Undecaprenyl diphospho N-acetyl-glucosamine  (cytosol)
   Genes: k141_108459_2681_1617

Genes: k141_51680_8194_7115, k141_108459_2681_1617

Subsystem: Escherichia coli serotype O:85/Salmonella enterica serotype O:17 O antigen biosynthesis